ecModel (SysBioChalmers/EnzymeConstrained_humanModels): Fatty acid oxidation (part 4 of 5)
Organism: Homo sapiens
806 reactions and 54 genes.

- 5 CoA [peroxisome] + 5 H2O [peroxisome] + 5 NAD+ [peroxisome] + O2 [peroxisome] + (6Z,9Z,12Z,15Z)-octadecatetraenoyl-CoA [peroxisome] + 1.4172e-06 prot_Q15067 [extracellular] + 1.4172e-06 prot_P09110 [extracellular] + 1.4172e-06 prot_P51659 [extracellular] => 5 acetyl-CoA [peroxisome] + 5 H+ [peroxisome] + H2O2 [peroxisome] + 5 NADH [peroxisome] + octanoyl-CoA [peroxisome]. Beta Oxidation of Long Chain Fatty Acid (No1), encoded by ACAA1 and HSD17B4 and ACOX1.
- CoA [peroxisome] + H2O [peroxisome] + NAD+ [peroxisome] + O2 [peroxisome] + (6Z,9Z,12Z,15Z)-octadecatetraenoyl-CoA [peroxisome] + 1.5288e-07 prot_Q08426 [extracellular] + 1.5288e-07 prot_Q15067 [extracellular] + 1.5288e-07 prot_P09110 [extracellular] + 1.5288e-07 prot_P51659 [extracellular] => acetyl-CoA [peroxisome] + H+ [peroxisome] + H2O2 [peroxisome] + NADH [peroxisome] + 4,7,10,13-Hexadecatetraenoyl Coenzyme A [peroxisome]. Fatty Acid Beta Oxidation (C18:4->C16:4), Peroxisomal (No1), encoded by ACAA1 and EHHADH and HSD17B4 and ACOX1.
- O2 [peroxisome] + 4,7,10,13-Hexadecatetraenoyl Coenzyme A [peroxisome] + 12.8601 prot_Q15067 [extracellular] => H2O2 [peroxisome] + 2,4,7,10,13-Hexadecapentaenoyl Coenzyme A [peroxisome]. Fatty Acid Beta Oxidation (C16:4->C16:5), Peroxisomal (No1), encoded by ACOX1.
- H+ [peroxisome] + NADPH [peroxisome] + 2,4,7,10,13-Hexadecapentaenoyl Coenzyme A [peroxisome] + 2.924e-05 prot_Q9NUI1 [extracellular] => NADP+ [peroxisome] + 3,7,10,13-Hexadecatetraenoyl Coenzyme A [peroxisome]. Fatty Acid Beta Oxidation (C16:5->C16:4), Peroxisomal (No1), encoded by DECR2.
- 3,7,10,13-Hexadecatetraenoyl Coenzyme A [peroxisome] + 1.0175e-05 prot_O75521 [extracellular] => 2,7,10,13-Hexadecatetraenoyl Coenzyme A [peroxisome]. Isomerization (C16:4), Peroxisomal (No1), encoded by ECI2.
- CoA [peroxisome] + H2O [peroxisome] + NAD+ [peroxisome] + 2,7,10,13-Hexadecatetraenoyl Coenzyme A [peroxisome] + 1.5288e-07 prot_Q08426 [extracellular] + 1.5288e-07 prot_P09110 [extracellular] + 1.5288e-07 prot_P51659 [extracellular] => acetyl-CoA [peroxisome] + H+ [peroxisome] + NADH [peroxisome] + 5,8,11-Tetradecatrienoyl Coenzyme A [peroxisome]. Fatty Acid Beta Oxidation (C16:4->C14:3), Peroxisomal (No1), encoded by ACAA1 and EHHADH and HSD17B4.
- CoA [peroxisome] + H2O [peroxisome] + NAD+ [peroxisome] + O2 [peroxisome] + 5,8,11-Tetradecatrienoyl Coenzyme A [peroxisome] + 1.5288e-07 prot_Q08426 [extracellular] + 1.5288e-07 prot_Q15067 [extracellular] + 1.5288e-07 prot_P09110 [extracellular] + 1.5288e-07 prot_P51659 [extracellular] => acetyl-CoA [peroxisome] + H+ [peroxisome] + H2O2 [peroxisome] + NADH [peroxisome] + 3,6,9-Dodecatrienoyl Coenzyme A [peroxisome]. Fatty Acid Beta Oxidation (C14:3->C12:3), Peroxisomal (No1), encoded by ACAA1 and EHHADH and HSD17B4 and ACOX1.
- 3,6,9-Dodecatrienoyl Coenzyme A [peroxisome] + 1.0175e-05 prot_O75521 [extracellular] => 2,6,9-Dodecatrienoyl Coenzyme A [peroxisome]. Isomerization (C12:3), Peroxisomal (No1), encoded by ECI2.
- CoA [peroxisome] + H2O [peroxisome] + NAD+ [peroxisome] + 2,6,9-Dodecatrienoyl Coenzyme A [peroxisome] + 1.5288e-07 prot_Q08426 [extracellular] + 1.5288e-07 prot_P09110 [extracellular] + 1.5288e-07 prot_P51659 [extracellular] => acetyl-CoA [peroxisome] + H+ [peroxisome] + NADH [peroxisome] + 4,7-Decadienoyl Coenzyme A [peroxisome]. Fatty Acid Beta Oxidation (C12:3->C10:2), Peroxisomal (No1), encoded by ACAA1 and EHHADH and HSD17B4.
- O2 [peroxisome] + 4,7-Decadienoyl Coenzyme A [peroxisome] + 12.8601 prot_Q15067 [extracellular] => H2O2 [peroxisome] + 2,4,7-Decatrienoyl Coenzyme A [peroxisome]. Fatty Acid Beta Oxidation (C10:2->C10:3), Peroxisomal (No1), encoded by ACOX1.
- H+ [peroxisome] + NADPH [peroxisome] + 2,4,7-Decatrienoyl Coenzyme A [peroxisome] + 2.924e-05 prot_Q9NUI1 [extracellular] => NADP+ [peroxisome] + 3,7-Decadienoyl Coenzyme A [peroxisome]. Fatty Acid Beta Oxidation (C10:3->C10:2), Peroxisomal (No1), encoded by DECR2.
- 3,7-Decadienoyl Coenzyme A [peroxisome] + 1.0175e-05 prot_O75521 [extracellular] => 2,7-Decadienoyl Coenzyme A [peroxisome]. Isomerization (C10:2), Peroxisomal (No1), encoded by ECI2.
- (4Z,7Z,10Z,13Z,16Z)-docosapentaenoyl-CoA [peroxisome] + O2 [peroxisome] + 12.8601 prot_Q15067 [extracellular] => H2O2 [peroxisome] + 2,4,7,10,13,16-Docosahexenoyl Coenzyme A [peroxisome]. Fatty Acid Beta Oxidation (C22:5->C22:6), Peroxisomal (No1), encoded by ACOX1.
- H+ [peroxisome] + NADPH [peroxisome] + 2,4,7,10,13,16-Docosahexenoyl Coenzyme A [peroxisome] + 2.924e-05 prot_Q9NUI1 [extracellular] => NADP+ [peroxisome] + 3,7,10,13,16-Docosapentenoyl Coenzyme A [peroxisome]. Fatty Acid Beta Oxidation (C22:6->C22:5), Peroxisomal (No1), encoded by DECR2.
- 3,7,10,13,16-Docosapentenoyl Coenzyme A [peroxisome] + 1.0175e-05 prot_O75521 [extracellular] => 2,7,10,13,16-Docosapentenoyl Coenzyme A [peroxisome]. Isomerization (C22:5), Peroxisomal (No1), encoded by ECI2.
- CoA [peroxisome] + H2O [peroxisome] + NAD+ [peroxisome] + 2,7,10,13,16-Docosapentenoyl Coenzyme A [peroxisome] + 1.5288e-07 prot_Q08426 [extracellular] + 1.5288e-07 prot_P09110 [extracellular] + 1.5288e-07 prot_P51659 [extracellular] => acetyl-CoA [peroxisome] + H+ [peroxisome] + NADH [peroxisome] + 5,8,11,14-Eicosatetraenoyl Coenzyme A [peroxisome]. Fatty Acid Beta Oxidation (C22:5->C20:4), Peroxisomal (No1), encoded by ACAA1 and EHHADH and HSD17B4.
- O2 [peroxisome] + 5,8,11,14-Eicosatetraenoyl Coenzyme A [peroxisome] + 12.8601 prot_Q15067 [extracellular] => H2O2 [peroxisome] + 2,5,8,11,14-Eicosapentaenoyl Coenzyme A [peroxisome]. Fatty Acid Beta Oxidation (C20:4->C20:5), Peroxisomal (No1), encoded by ACOX1.
- CoA [peroxisome] + H2O [peroxisome] + NAD+ [peroxisome] + 2,5,8,11,14-Eicosapentaenoyl Coenzyme A [peroxisome] + 1.5288e-07 prot_Q08426 [extracellular] + 1.5288e-07 prot_P09110 [extracellular] + 1.5288e-07 prot_P51659 [extracellular] => acetyl-CoA [peroxisome] + H+ [peroxisome] + NADH [peroxisome] + 3,6,9,12-Octadecatetraenoyl Coenzyme A [peroxisome]. Fatty Acid Beta Oxidation (C20:5->C18:4), Peroxisomal (No1), encoded by ACAA1 and EHHADH and HSD17B4.
- 3,6,9,12-Octadecatetraenoyl Coenzyme A [peroxisome] + 1.0175e-05 prot_O75521 [extracellular] => 2,6,9,12-Octadecatetraenoyl Coenzyme A [peroxisome]. Isomerization (C18:4), Peroxisomal (No1), encoded by ECI2.
- CoA [peroxisome] + H2O [peroxisome] + NAD+ [peroxisome] + 2,6,9,12-Octadecatetraenoyl Coenzyme A [peroxisome] + 1.5288e-07 prot_Q08426 [extracellular] + 1.5288e-07 prot_P09110 [extracellular] + 1.5288e-07 prot_P51659 [extracellular] => acetyl-CoA [peroxisome] + H+ [peroxisome] + NADH [peroxisome] + 4,7,10-Hexadecatrienoyl Coenzyme A [peroxisome]. Fatty Acid Beta Oxidation (C18:4->C16:3), Peroxisomal (No1), encoded by ACAA1 and EHHADH and HSD17B4.
- O2 [peroxisome] + 4,7,10-Hexadecatrienoyl Coenzyme A [peroxisome] + 12.8601 prot_Q15067 [extracellular] => H2O2 [peroxisome] + 2,4,7,10-Hexadecatetraenoyl Coenzyme A [peroxisome]. Fatty Acid Beta Oxidation (C16:3->C16:4), Peroxisomal (No1), encoded by ACOX1.
- H+ [peroxisome] + NADPH [peroxisome] + 2,4,7,10-Hexadecatetraenoyl Coenzyme A [peroxisome] + 2.924e-05 prot_Q9NUI1 [extracellular] => NADP+ [peroxisome] + 3,7,10-Hexadecatrienoyl Coenzyme A [peroxisome]. Fatty Acid Beta Oxidation (C16:4->C16:3), Peroxisomal (No1), encoded by DECR2.
- 3,7,10-Hexadecatrienoyl Coenzyme A [peroxisome] + 1.0175e-05 prot_O75521 [extracellular] => 2,7,10-Hexadecatrienoyl Coenzyme A [peroxisome]. Isomerization (C16:3), Peroxisomal (No1), encoded by ECI2.
- (6Z,9Z,12Z,15Z,18Z,21Z)-tetracosahexaenoyl-CoA [peroxisome] + CoA [peroxisome] + H2O [peroxisome] + NAD+ [peroxisome] + O2 [peroxisome] + 1.4172e-06 prot_Q15067 [extracellular] + 1.4172e-06 prot_P09110 [extracellular] + 1.4172e-06 prot_P51659 [extracellular] => (4Z,7Z,10Z,13Z,16Z,19Z)-docosahexaenoyl-CoA [peroxisome] + acetyl-CoA [peroxisome] + H+ [peroxisome] + H2O2 [peroxisome] + NADH [peroxisome]. Beta Oxidation of Long Chain Fatty Acid (No1), encoded by ACAA1 and HSD17B4 and ACOX1.
- (4Z,7Z,10Z,13Z,16Z,19Z)-docosahexaenoyl-CoA [peroxisome] + CoA [peroxisome] + H2O [peroxisome] + NAD+ [peroxisome] + 1.4172e-06 prot_Q15067 [extracellular] + 1.4172e-06 prot_P09110 [extracellular] + 1.4172e-06 prot_P51659 [extracellular] => acetyl-CoA [peroxisome] + H+ [peroxisome] + NADH [peroxisome] + (5Z,8Z,11Z,14Z,17Z)-eicosapentaenoyl-CoA [peroxisome]. Beta Oxidation of Long Chain Fatty Acid (No1), encoded by ACAA1 and HSD17B4 and ACOX1.
- CoA [peroxisome] + H2O [peroxisome] + hexacosanoyl-CoA [peroxisome] + NAD+ [peroxisome] + O2 [peroxisome] + 1.4172e-06 prot_Q15067 [extracellular] + 1.4172e-06 prot_P09110 [extracellular] + 1.4172e-06 prot_P51659 [extracellular] => acetyl-CoA [peroxisome] + H+ [peroxisome] + H2O2 [peroxisome] + NADH [peroxisome] + tetracosanoyl-CoA [peroxisome]. Beta Oxidation of Long Chain Fatty Acid (No1), encoded by ACAA1 and HSD17B4 and ACOX1.
- 2 CoA [peroxisome] + 2 H2O [peroxisome] + 2 NAD+ [peroxisome] + 2 O2 [peroxisome] + tetracosanoyl-CoA [peroxisome] + 1.4172e-06 prot_Q15067 [extracellular] + 1.4172e-06 prot_P09110 [extracellular] + 1.4172e-06 prot_P51659 [extracellular] => 2 acetyl-CoA [peroxisome] + eicosanoyl-CoA [peroxisome] + 2 H+ [peroxisome] + 2 H2O2 [peroxisome] + 2 NADH [peroxisome]. Beta Oxidation of Long Chain Fatty Acid (No1), encoded by ACAA1 and HSD17B4 and ACOX1.
- CoA [peroxisome] + eicosanoyl-CoA [peroxisome] + H2O [peroxisome] + NAD+ [peroxisome] + O2 [peroxisome] + 1.4172e-06 prot_Q15067 [extracellular] + 1.4172e-06 prot_P09110 [extracellular] + 1.4172e-06 prot_P51659 [extracellular] => acetyl-CoA [peroxisome] + H+ [peroxisome] + H2O2 [peroxisome] + NADH [peroxisome] + stearoyl-CoA [peroxisome]. Beta Oxidation of Long Chain Fatty Acid (No1), encoded by ACAA1 and HSD17B4 and ACOX1.
- CoA [peroxisome] + H2O [peroxisome] + NAD+ [peroxisome] + O2 [peroxisome] + stearoyl-CoA [peroxisome] + 1.4172e-06 prot_Q15067 [extracellular] + 1.4172e-06 prot_P09110 [extracellular] + 1.4172e-06 prot_P51659 [extracellular] => acetyl-CoA [peroxisome] + H+ [peroxisome] + H2O2 [peroxisome] + NADH [peroxisome] + palmitoyl-CoA [peroxisome]. Beta Oxidation of Long Chain Fatty Acid (No1), encoded by ACAA1 and HSD17B4 and ACOX1.
- cholesterol + PC-LD pool + 3.3102e-06 prot_P04180 => cholesterol-ester pool + 2-lysolecithin pool in the extracellular. Lecithin-Cholesterol Acyltransferase (No1), encoded by LCAT.
- ATP + CoA + palmitolate => pmet_r1251 in the endoplasmic reticulum. Long-Chain-Fatty-Acid---Coa Ligase (arm), encoded by ACSL4 or ACSL3 or SLC27A2 or ACSL1 or ACSL5.
- 0.0095785 prot_O60488 [extracellular] + pmet_r1251 [endoplasmic reticulum] => AMP [endoplasmic reticulum] + PPi [endoplasmic reticulum] + (2E)-hexadecenoyl-CoA [endoplasmic reticulum]. Long-Chain-Fatty-Acid---Coa Ligase (No1), encoded by ACSL4.
- 0.0095785 prot_O95573 [extracellular] + pmet_r1251 [endoplasmic reticulum] => AMP [endoplasmic reticulum] + PPi [endoplasmic reticulum] + (2E)-hexadecenoyl-CoA [endoplasmic reticulum]. Long-Chain-Fatty-Acid---Coa Ligase (No2), encoded by ACSL3.
- 0.0095785 prot_O14975 [extracellular] + pmet_r1251 [endoplasmic reticulum] => AMP [endoplasmic reticulum] + PPi [endoplasmic reticulum] + (2E)-hexadecenoyl-CoA [endoplasmic reticulum]. Long-Chain-Fatty-Acid---Coa Ligase (No3), encoded by SLC27A2.
- 0.0095785 prot_P33121 [extracellular] + pmet_r1251 [endoplasmic reticulum] => AMP [endoplasmic reticulum] + PPi [endoplasmic reticulum] + (2E)-hexadecenoyl-CoA [endoplasmic reticulum]. Long-Chain-Fatty-Acid---Coa Ligase (No4), encoded by ACSL1.
- 0.0095785 prot_Q9ULC5 [extracellular] + pmet_r1251 [endoplasmic reticulum] => AMP [endoplasmic reticulum] + PPi [endoplasmic reticulum] + (2E)-hexadecenoyl-CoA [endoplasmic reticulum]. Long-Chain-Fatty-Acid---Coa Ligase (No5), encoded by ACSL5.
- ATP + CoA + palmitolate => pmet_r1252 in the cytosol. Long-Chain-Fatty-Acid---Coa Ligase (arm), encoded by ACSL4 or ACSL3 or SLC27A2 or ACSL1 or ACSL5.
- 0.0095785 prot_O60488 [extracellular] + pmet_r1252 [cytosol] => AMP [cytosol] + PPi [cytosol] + (2E)-hexadecenoyl-CoA [cytosol]. Long-Chain-Fatty-Acid---Coa Ligase (No1), encoded by ACSL4.
- 0.0095785 prot_O95573 [extracellular] + pmet_r1252 [cytosol] => AMP [cytosol] + PPi [cytosol] + (2E)-hexadecenoyl-CoA [cytosol]. Long-Chain-Fatty-Acid---Coa Ligase (No2), encoded by ACSL3.
- 0.0095785 prot_O14975 [extracellular] + pmet_r1252 [cytosol] => AMP [cytosol] + PPi [cytosol] + (2E)-hexadecenoyl-CoA [cytosol]. Long-Chain-Fatty-Acid---Coa Ligase (No3), encoded by SLC27A2.
- 0.0095785 prot_P33121 [extracellular] + pmet_r1252 [cytosol] => AMP [cytosol] + PPi [cytosol] + (2E)-hexadecenoyl-CoA [cytosol]. Long-Chain-Fatty-Acid---Coa Ligase (No4), encoded by ACSL1.
- 0.0095785 prot_Q9ULC5 [extracellular] + pmet_r1252 [cytosol] => AMP [cytosol] + PPi [cytosol] + (2E)-hexadecenoyl-CoA [cytosol]. Long-Chain-Fatty-Acid---Coa Ligase (No5), encoded by ACSL5.
- ATP + CoA + 8 H+ + stearidonic acid => pmet_r1253 in the endoplasmic reticulum. Long-Chain-Fatty-Acid---Coa Ligase (arm), encoded by ACSL4 or ACSL3 or SLC27A2 or ACSL1 or ACSL5.
- 0.0095785 prot_O60488 [extracellular] + pmet_r1253 [endoplasmic reticulum] => AMP [endoplasmic reticulum] + PPi [endoplasmic reticulum] + stearoyl-CoA [endoplasmic reticulum]. Long-Chain-Fatty-Acid---Coa Ligase (No1), encoded by ACSL4.
- 0.0095785 prot_O95573 [extracellular] + pmet_r1253 [endoplasmic reticulum] => AMP [endoplasmic reticulum] + PPi [endoplasmic reticulum] + stearoyl-CoA [endoplasmic reticulum]. Long-Chain-Fatty-Acid---Coa Ligase (No2), encoded by ACSL3.
- 0.0095785 prot_O14975 [extracellular] + pmet_r1253 [endoplasmic reticulum] => AMP [endoplasmic reticulum] + PPi [endoplasmic reticulum] + stearoyl-CoA [endoplasmic reticulum]. Long-Chain-Fatty-Acid---Coa Ligase (No3), encoded by SLC27A2.
- 0.0095785 prot_P33121 [extracellular] + pmet_r1253 [endoplasmic reticulum] => AMP [endoplasmic reticulum] + PPi [endoplasmic reticulum] + stearoyl-CoA [endoplasmic reticulum]. Long-Chain-Fatty-Acid---Coa Ligase (No4), encoded by ACSL1.
- 0.0095785 prot_Q9ULC5 [extracellular] + pmet_r1253 [endoplasmic reticulum] => AMP [endoplasmic reticulum] + PPi [endoplasmic reticulum] + stearoyl-CoA [endoplasmic reticulum]. Long-Chain-Fatty-Acid---Coa Ligase (No5), encoded by ACSL5.
- ATP + CoA + linolenate => pmet_r1259 in the endoplasmic reticulum. Long-Chain-Fatty-Acid---Coa Ligase (arm), encoded by ACSL4 or ACSL3 or SLC27A2 or ACSL1 or ACSL5.
- 0.0095785 prot_O60488 [extracellular] + pmet_r1259 [endoplasmic reticulum] => AMP [endoplasmic reticulum] + gamma-linolenoyl-CoA [endoplasmic reticulum] + PPi [endoplasmic reticulum]. Long-Chain-Fatty-Acid---Coa Ligase (No1), encoded by ACSL4.
- 0.0095785 prot_O95573 [extracellular] + pmet_r1259 [endoplasmic reticulum] => AMP [endoplasmic reticulum] + gamma-linolenoyl-CoA [endoplasmic reticulum] + PPi [endoplasmic reticulum]. Long-Chain-Fatty-Acid---Coa Ligase (No2), encoded by ACSL3.
- 0.0095785 prot_O14975 [extracellular] + pmet_r1259 [endoplasmic reticulum] => AMP [endoplasmic reticulum] + gamma-linolenoyl-CoA [endoplasmic reticulum] + PPi [endoplasmic reticulum]. Long-Chain-Fatty-Acid---Coa Ligase (No3), encoded by SLC27A2.
- 0.0095785 prot_P33121 [extracellular] + pmet_r1259 [endoplasmic reticulum] => AMP [endoplasmic reticulum] + gamma-linolenoyl-CoA [endoplasmic reticulum] + PPi [endoplasmic reticulum]. Long-Chain-Fatty-Acid---Coa Ligase (No4), encoded by ACSL1.
- 0.0095785 prot_Q9ULC5 [extracellular] + pmet_r1259 [endoplasmic reticulum] => AMP [endoplasmic reticulum] + gamma-linolenoyl-CoA [endoplasmic reticulum] + PPi [endoplasmic reticulum]. Long-Chain-Fatty-Acid---Coa Ligase (No5), encoded by ACSL5.
- 3-oxooleoyl-CoA + CoA => pmet_r1481 in the mitochondria. Long-Chain-Acyl Coenzyme A Dehydrogenase (arm), encoded by (HADHB and ACAA2) or (ACAA1 and HADHB).
- 1.8769e-05 prot_P42765 [extracellular] + 1.8769e-05 prot_P55084 [extracellular] + pmet_r1481 [mitochondria] => acetyl-CoA [mitochondria] + palmitoleoyl-CoA [mitochondria]. Long-Chain-Acyl Coenzyme A Dehydrogenase (No1), encoded by HADHB and ACAA2.
- 1.8769e-05 prot_P55084 [extracellular] + 1.8769e-05 prot_P09110 [extracellular] + pmet_r1481 [mitochondria] => acetyl-CoA [mitochondria] + palmitoleoyl-CoA [mitochondria]. Long-Chain-Acyl Coenzyme A Dehydrogenase (No2), encoded by ACAA1 and HADHB.
- ATP + CoA + palmitolate => pmet_RE2912M in the mitochondria. Long-Chain-Fatty-Acid- Coenzyme A Ligase (arm), encoded by ACSL4 or ACSL3 or ACSL1 or ACSL5.
- 0.0095785 prot_O60488 [extracellular] + pmet_RE2912M [mitochondria] => AMP [mitochondria] + palmitoleoyl-CoA [mitochondria] + PPi [mitochondria]. Long-Chain-Fatty-Acid- Coenzyme A Ligase (No1), encoded by ACSL4.
- 0.0095785 prot_O95573 [extracellular] + pmet_RE2912M [mitochondria] => AMP [mitochondria] + palmitoleoyl-CoA [mitochondria] + PPi [mitochondria]. Long-Chain-Fatty-Acid- Coenzyme A Ligase (No2), encoded by ACSL3.
- 0.0095785 prot_P33121 [extracellular] + pmet_RE2912M [mitochondria] => AMP [mitochondria] + palmitoleoyl-CoA [mitochondria] + PPi [mitochondria]. Long-Chain-Fatty-Acid- Coenzyme A Ligase (No3), encoded by ACSL1.
- 0.0095785 prot_Q9ULC5 [extracellular] + pmet_RE2912M [mitochondria] => AMP [mitochondria] + palmitoleoyl-CoA [mitochondria] + PPi [mitochondria]. Long-Chain-Fatty-Acid- Coenzyme A Ligase (No4), encoded by ACSL5.
- cis,cis-myristo-5,8-dienoyl-CoA [mitochondria] + O2 [mitochondria] + 12.8601 prot_Q15067 [extracellular] => H2O2 [mitochondria] + trans-2-cis,cis-5,8-tetradecatrienoyl-CoA [mitochondria]. Acyl Coenzyme A Oxidase (No1), encoded by ACOX1.
- (6Z,9Z,12Z,15Z)-octadecatetraenoyl-CoA + H+ + malonyl-CoA => pmet_RE3110R in the endoplasmic reticulum. RE3110R (arm), encoded by ELOVL5 or ELOVL1 or ELOVL6.
- 0.00010288 prot_Q9NYP7 [extracellular] + pmet_RE3110R [endoplasmic reticulum] => CO2 [endoplasmic reticulum] + CoA [endoplasmic reticulum] + 3-keto-eicosa-8,11,14,17-all-cis-tetraenoyl-CoA [endoplasmic reticulum]. RE3110R (No1), encoded by ELOVL5.
- H+ [endoplasmic reticulum] + NADPH [endoplasmic reticulum] + 3-keto-eicosa-8,11,14,17-all-cis-tetraenoyl-CoA [endoplasmic reticulum] + 3.8052e-06 prot_Q9BW60 [extracellular] => NADP+ [endoplasmic reticulum] + 3(S)-hydroxy-all-cis-8,11,14,17-eicosatetraenoyl-CoA [endoplasmic reticulum]. RE3112R (No1), encoded by ELOVL1.
- 3(S)-hydroxy-all-cis-8,11,14,17-eicosatetraenoyl-CoA [endoplasmic reticulum] + 1.4172e-07 prot_Q9BW60 [extracellular] => H2O [endoplasmic reticulum] + eicosa-(2E,8Z,11Z,14Z,17Z)-pentaenoyl-CoA [endoplasmic reticulum]. RE3113R (No1), encoded by ELOVL1.
- H+ [endoplasmic reticulum] + NADPH [endoplasmic reticulum] + eicosa-(2E,8Z,11Z,14Z,17Z)-pentaenoyl-CoA [endoplasmic reticulum] + 3.8052e-06 prot_Q9BW60 [extracellular] => (8Z,11Z,14Z,17Z)-eicosatetraenoyl-CoA [endoplasmic reticulum] + NADP+ [endoplasmic reticulum]. RE3106R (No1), encoded by ELOVL1.
- (8Z,11Z,14Z,17Z)-eicosatetraenoyl-CoA + H+ + malonyl-CoA => pmet_RE3170R in the endoplasmic reticulum. RE3170R (arm), encoded by ELOVL5 or ELOVL1 or ELOVL6.
- 0.00010288 prot_Q9NYP7 [extracellular] + pmet_RE3170R [endoplasmic reticulum] => CO2 [endoplasmic reticulum] + CoA [endoplasmic reticulum] + 3-oxo-docosa-10,13,16,19-all-cis-tetraenoyl-CoA [endoplasmic reticulum]. RE3170R (No1), encoded by ELOVL5.
- H+ [endoplasmic reticulum] + NADPH [endoplasmic reticulum] + 3-oxo-docosa-10,13,16,19-all-cis-tetraenoyl-CoA [endoplasmic reticulum] + 3.8052e-06 prot_Q9BW60 [extracellular] => NADP+ [endoplasmic reticulum] + 3(S)-hydroxy-docosa-10,13,16,19-all-cis-tetraenoyl-CoA [endoplasmic reticulum]. RE3171R (No1), encoded by ELOVL1.
- 3(S)-hydroxy-docosa-10,13,16,19-all-cis-tetraenoyl-CoA [endoplasmic reticulum] + 1.4172e-07 prot_Q9BW60 [extracellular] => H2O [endoplasmic reticulum] + trans,cis,cis,cis,cis-2,10,13,16,19-docosapentaenoyl-CoA [endoplasmic reticulum]. RE3172R (No1), encoded by ELOVL1.
- H+ [endoplasmic reticulum] + NADPH [endoplasmic reticulum] + trans,cis,cis,cis,cis-2,10,13,16,19-docosapentaenoyl-CoA [endoplasmic reticulum] + 3.8052e-06 prot_Q9BW60 [extracellular] => 10,13,16,19-docosatetraenoyl-CoA [endoplasmic reticulum] + NADP+ [endoplasmic reticulum]. RE3169R (No1), encoded by ELOVL1.
- 10,13,16,19-docosatetraenoyl-CoA + H+ + malonyl-CoA => pmet_RE3174R in the endoplasmic reticulum. RE3174R (arm), encoded by ELOVL5 or ELOVL1 or ELOVL6.
- 0.00010288 prot_Q9NYP7 [extracellular] + pmet_RE3174R [endoplasmic reticulum] => CO2 [endoplasmic reticulum] + CoA [endoplasmic reticulum] + 3-oxo-tetracosa-12,15,18,21-all-cis-tetraenoyl-CoA [endoplasmic reticulum]. RE3174R (No1), encoded by ELOVL5.
- H+ [endoplasmic reticulum] + NADPH [endoplasmic reticulum] + 3-oxo-tetracosa-12,15,18,21-all-cis-tetraenoyl-CoA [endoplasmic reticulum] + 3.8052e-06 prot_Q9BW60 [extracellular] => NADP+ [endoplasmic reticulum] + 3(S)-hydroxy-tetracosa-12,15,18,21-all-cis-tetraenoyl-CoA [endoplasmic reticulum]. RE3175R (No1), encoded by ELOVL1.
- 3(S)-hydroxy-tetracosa-12,15,18,21-all-cis-tetraenoyl-CoA [endoplasmic reticulum] + 1.4172e-07 prot_Q9BW60 [extracellular] => H2O [endoplasmic reticulum] + trans,cis,cis,cis,cis-2,12,15,18,21-tetracosapentaenoyl-CoA [endoplasmic reticulum]. RE3176R (No1), encoded by ELOVL1.
- H+ [endoplasmic reticulum] + NADPH [endoplasmic reticulum] + trans,cis,cis,cis,cis-2,12,15,18,21-tetracosapentaenoyl-CoA [endoplasmic reticulum] + 3.8052e-06 prot_Q9BW60 [extracellular] => 12,15,18,21-tetracosatetraenoyl-CoA [endoplasmic reticulum] + NADP+ [endoplasmic reticulum]. RE3173R (No1), encoded by ELOVL1.
- 12,15,18,21-tetracosatetraenoyl-CoA [endoplasmic reticulum] + NADP+ [endoplasmic reticulum] + 1.4172e-07 prot_Q9BW60 [extracellular] => H+ [endoplasmic reticulum] + NADPH [endoplasmic reticulum] + trans,cis,cis,cis,cis-2,12,15,18,21-tetracosapentaenoyl-CoA [endoplasmic reticulum]. RE3173R (reversible) (No1), encoded by ELOVL1.
- H2O [endoplasmic reticulum] + trans,cis,cis,cis,cis-2,12,15,18,21-tetracosapentaenoyl-CoA [endoplasmic reticulum] + 1.4172e-07 prot_Q9BW60 [extracellular] => 3(S)-hydroxy-tetracosa-12,15,18,21-all-cis-tetraenoyl-CoA [endoplasmic reticulum]. RE3176R (reversible) (No1), encoded by ELOVL1.
- NADP+ [endoplasmic reticulum] + 3(S)-hydroxy-tetracosa-12,15,18,21-all-cis-tetraenoyl-CoA [endoplasmic reticulum] + 1.4172e-07 prot_Q9BW60 [extracellular] => H+ [endoplasmic reticulum] + NADPH [endoplasmic reticulum] + 3-oxo-tetracosa-12,15,18,21-all-cis-tetraenoyl-CoA [endoplasmic reticulum]. RE3175R (reversible) (No1), encoded by ELOVL1.
- 0.00010288 prot_Q9BW60 [extracellular] + pmet_RE3174R [endoplasmic reticulum] => CO2 [endoplasmic reticulum] + CoA [endoplasmic reticulum] + 3-oxo-tetracosa-12,15,18,21-all-cis-tetraenoyl-CoA [endoplasmic reticulum]. RE3174R (No2), encoded by ELOVL1.
- 0.00010288 prot_Q9H5J4 [extracellular] + pmet_RE3174R [endoplasmic reticulum] => CO2 [endoplasmic reticulum] + CoA [endoplasmic reticulum] + 3-oxo-tetracosa-12,15,18,21-all-cis-tetraenoyl-CoA [endoplasmic reticulum]. RE3174R (No3), encoded by ELOVL6.
- 10,13,16,19-docosatetraenoyl-CoA [endoplasmic reticulum] + NADP+ [endoplasmic reticulum] + 1.4172e-07 prot_Q9BW60 [extracellular] => H+ [endoplasmic reticulum] + NADPH [endoplasmic reticulum] + trans,cis,cis,cis,cis-2,10,13,16,19-docosapentaenoyl-CoA [endoplasmic reticulum]. RE3169R (reversible) (No1), encoded by ELOVL1.
- H2O [endoplasmic reticulum] + trans,cis,cis,cis,cis-2,10,13,16,19-docosapentaenoyl-CoA [endoplasmic reticulum] + 1.4172e-07 prot_Q9BW60 [extracellular] => 3(S)-hydroxy-docosa-10,13,16,19-all-cis-tetraenoyl-CoA [endoplasmic reticulum]. RE3172R (reversible) (No1), encoded by ELOVL1.
- NADP+ [endoplasmic reticulum] + 3(S)-hydroxy-docosa-10,13,16,19-all-cis-tetraenoyl-CoA [endoplasmic reticulum] + 1.4172e-07 prot_Q9BW60 [extracellular] => H+ [endoplasmic reticulum] + NADPH [endoplasmic reticulum] + 3-oxo-docosa-10,13,16,19-all-cis-tetraenoyl-CoA [endoplasmic reticulum]. RE3171R (reversible) (No1), encoded by ELOVL1.
- 0.00010288 prot_Q9BW60 [extracellular] + pmet_RE3170R [endoplasmic reticulum] => CO2 [endoplasmic reticulum] + CoA [endoplasmic reticulum] + 3-oxo-docosa-10,13,16,19-all-cis-tetraenoyl-CoA [endoplasmic reticulum]. RE3170R (No2), encoded by ELOVL1.
- 0.00010288 prot_Q9H5J4 [extracellular] + pmet_RE3170R [endoplasmic reticulum] => CO2 [endoplasmic reticulum] + CoA [endoplasmic reticulum] + 3-oxo-docosa-10,13,16,19-all-cis-tetraenoyl-CoA [endoplasmic reticulum]. RE3170R (No3), encoded by ELOVL6.
- (8Z,11Z,14Z,17Z)-eicosatetraenoyl-CoA [endoplasmic reticulum] + NADP+ [endoplasmic reticulum] + 1.4172e-07 prot_Q9BW60 [extracellular] => H+ [endoplasmic reticulum] + NADPH [endoplasmic reticulum] + eicosa-(2E,8Z,11Z,14Z,17Z)-pentaenoyl-CoA [endoplasmic reticulum]. RE3106R (reversible) (No1), encoded by ELOVL1.
- H2O [endoplasmic reticulum] + eicosa-(2E,8Z,11Z,14Z,17Z)-pentaenoyl-CoA [endoplasmic reticulum] + 1.4172e-07 prot_Q9BW60 [extracellular] => 3(S)-hydroxy-all-cis-8,11,14,17-eicosatetraenoyl-CoA [endoplasmic reticulum]. RE3113R (reversible) (No1), encoded by ELOVL1.
- NADP+ [endoplasmic reticulum] + 3(S)-hydroxy-all-cis-8,11,14,17-eicosatetraenoyl-CoA [endoplasmic reticulum] + 1.4172e-07 prot_Q9BW60 [extracellular] => H+ [endoplasmic reticulum] + NADPH [endoplasmic reticulum] + 3-keto-eicosa-8,11,14,17-all-cis-tetraenoyl-CoA [endoplasmic reticulum]. RE3112R (reversible) (No1), encoded by ELOVL1.
- 0.00010288 prot_Q9BW60 [extracellular] + pmet_RE3110R [endoplasmic reticulum] => CO2 [endoplasmic reticulum] + CoA [endoplasmic reticulum] + 3-keto-eicosa-8,11,14,17-all-cis-tetraenoyl-CoA [endoplasmic reticulum]. RE3110R (No2), encoded by ELOVL1.
- 0.00010288 prot_Q9H5J4 [extracellular] + pmet_RE3110R [endoplasmic reticulum] => CO2 [endoplasmic reticulum] + CoA [endoplasmic reticulum] + 3-keto-eicosa-8,11,14,17-all-cis-tetraenoyl-CoA [endoplasmic reticulum]. RE3110R (No3), encoded by ELOVL6.
- (5Z,8Z,11Z,14Z,17Z)-eicosapentaenoyl-CoA + H+ + malonyl-CoA => pmet_RE3120R in the endoplasmic reticulum. RE3120R (arm), encoded by ELOVL5 or ELOVL1 or ELOVL6.
- 0.00010288 prot_Q9NYP7 [extracellular] + pmet_RE3120R [endoplasmic reticulum] => CO2 [endoplasmic reticulum] + CoA [endoplasmic reticulum] + 3-oxo-docosa-7,10,13,16,19-all-cis-pentaenoyl-CoA [endoplasmic reticulum]. RE3120R (No1), encoded by ELOVL5.
- H+ [endoplasmic reticulum] + NADPH [endoplasmic reticulum] + 3-oxo-docosa-7,10,13,16,19-all-cis-pentaenoyl-CoA [endoplasmic reticulum] + 3.8052e-06 prot_Q9BW60 [extracellular] => NADP+ [endoplasmic reticulum] + 3(S)-hydroxy-docosa-7,10,13,16,19-all-cis-pentaenoyl-CoA [endoplasmic reticulum]. RE3121R (No1), encoded by ELOVL1.
- 3(S)-hydroxy-docosa-7,10,13,16,19-all-cis-pentaenoyl-CoA [endoplasmic reticulum] + 1.4172e-07 prot_Q9BW60 [extracellular] => H2O [endoplasmic reticulum] + 2-trans-7,10,13,16,19-all-cis-docosahexaenoyl-CoA [endoplasmic reticulum]. RE3122R (No1), encoded by ELOVL1.
- H+ [endoplasmic reticulum] + NADPH [endoplasmic reticulum] + 2-trans-7,10,13,16,19-all-cis-docosahexaenoyl-CoA [endoplasmic reticulum] + 3.8052e-06 prot_Q9BW60 [extracellular] => (7Z,10Z,13Z,16Z,19Z)-docosapentaenoyl-CoA [endoplasmic reticulum] + NADP+ [endoplasmic reticulum]. RE3119R (No1), encoded by ELOVL1.
- (7Z,10Z,13Z,16Z,19Z)-docosapentaenoyl-CoA [endoplasmic reticulum] + NADP+ [endoplasmic reticulum] + 1.4172e-07 prot_Q9BW60 [extracellular] => H+ [endoplasmic reticulum] + NADPH [endoplasmic reticulum] + 2-trans-7,10,13,16,19-all-cis-docosahexaenoyl-CoA [endoplasmic reticulum]. RE3119R (reversible) (No1), encoded by ELOVL1.
- H2O [endoplasmic reticulum] + 2-trans-7,10,13,16,19-all-cis-docosahexaenoyl-CoA [endoplasmic reticulum] + 1.4172e-07 prot_Q9BW60 [extracellular] => 3(S)-hydroxy-docosa-7,10,13,16,19-all-cis-pentaenoyl-CoA [endoplasmic reticulum]. RE3122R (reversible) (No1), encoded by ELOVL1.
- NADP+ [endoplasmic reticulum] + 3(S)-hydroxy-docosa-7,10,13,16,19-all-cis-pentaenoyl-CoA [endoplasmic reticulum] + 1.4172e-07 prot_Q9BW60 [extracellular] => H+ [endoplasmic reticulum] + NADPH [endoplasmic reticulum] + 3-oxo-docosa-7,10,13,16,19-all-cis-pentaenoyl-CoA [endoplasmic reticulum]. RE3121R (reversible) (No1), encoded by ELOVL1.
- 0.00010288 prot_Q9BW60 [extracellular] + pmet_RE3120R [endoplasmic reticulum] => CO2 [endoplasmic reticulum] + CoA [endoplasmic reticulum] + 3-oxo-docosa-7,10,13,16,19-all-cis-pentaenoyl-CoA [endoplasmic reticulum]. RE3120R (No2), encoded by ELOVL1.
- 0.00010288 prot_Q9H5J4 [extracellular] + pmet_RE3120R [endoplasmic reticulum] => CO2 [endoplasmic reticulum] + CoA [endoplasmic reticulum] + 3-oxo-docosa-7,10,13,16,19-all-cis-pentaenoyl-CoA [endoplasmic reticulum]. RE3120R (No3), encoded by ELOVL6.
- H+ + linoleoyl-CoA + malonyl-CoA => pmet_RE3161R in the endoplasmic reticulum. RE3161R (arm), encoded by ELOVL5 or ELOVL1 or ELOVL6.
- 0.00010288 prot_Q9NYP7 [extracellular] + pmet_RE3161R [endoplasmic reticulum] => CO2 [endoplasmic reticulum] + CoA [endoplasmic reticulum] + 3-oxoeicosa-cis,cis-11,14-dienoyl-CoA [endoplasmic reticulum]. RE3161R (No1), encoded by ELOVL5.
- H+ [endoplasmic reticulum] + NADPH [endoplasmic reticulum] + 3-oxoeicosa-cis,cis-11,14-dienoyl-CoA [endoplasmic reticulum] + 3.8052e-06 prot_Q9BW60 [extracellular] => NADP+ [endoplasmic reticulum] + (3S)-hydroxy-eicosa-cis,cis-11,14-dienoyl-CoA [endoplasmic reticulum]. RE3162R (No1), encoded by ELOVL1.
- (3S)-hydroxy-eicosa-cis,cis-11,14-dienoyl-CoA [endoplasmic reticulum] + 1.4172e-07 prot_Q9BW60 [extracellular] => H2O [endoplasmic reticulum] + trans,cis,cis-2,11,14-eicosatrienoyl-CoA [endoplasmic reticulum]. RE3163R (No1), encoded by ELOVL1.
- H+ [endoplasmic reticulum] + NADPH [endoplasmic reticulum] + trans,cis,cis-2,11,14-eicosatrienoyl-CoA [endoplasmic reticulum] + 3.8052e-06 prot_Q9BW60 [extracellular] => (11Z,14Z)-eicosadienoyl-CoA [endoplasmic reticulum] + NADP+ [endoplasmic reticulum]. RE3164R (No1), encoded by ELOVL1.
- (11Z,14Z)-eicosadienoyl-CoA [endoplasmic reticulum] + NADP+ [endoplasmic reticulum] + 1.4172e-07 prot_Q9BW60 [extracellular] => H+ [endoplasmic reticulum] + NADPH [endoplasmic reticulum] + trans,cis,cis-2,11,14-eicosatrienoyl-CoA [endoplasmic reticulum]. RE3164R (reversible) (No1), encoded by ELOVL1.
- H2O [endoplasmic reticulum] + trans,cis,cis-2,11,14-eicosatrienoyl-CoA [endoplasmic reticulum] + 1.4172e-07 prot_Q9BW60 [extracellular] => (3S)-hydroxy-eicosa-cis,cis-11,14-dienoyl-CoA [endoplasmic reticulum]. RE3163R (reversible) (No1), encoded by ELOVL1.
- NADP+ [endoplasmic reticulum] + (3S)-hydroxy-eicosa-cis,cis-11,14-dienoyl-CoA [endoplasmic reticulum] + 1.4172e-07 prot_Q9BW60 [extracellular] => H+ [endoplasmic reticulum] + NADPH [endoplasmic reticulum] + 3-oxoeicosa-cis,cis-11,14-dienoyl-CoA [endoplasmic reticulum]. RE3162R (reversible) (No1), encoded by ELOVL1.
- 0.00010288 prot_Q9BW60 [extracellular] + pmet_RE3161R [endoplasmic reticulum] => CO2 [endoplasmic reticulum] + CoA [endoplasmic reticulum] + 3-oxoeicosa-cis,cis-11,14-dienoyl-CoA [endoplasmic reticulum]. RE3161R (No2), encoded by ELOVL1.
- 0.00010288 prot_Q9H5J4 [extracellular] + pmet_RE3161R [endoplasmic reticulum] => CO2 [endoplasmic reticulum] + CoA [endoplasmic reticulum] + 3-oxoeicosa-cis,cis-11,14-dienoyl-CoA [endoplasmic reticulum]. RE3161R (No3), encoded by ELOVL6.
- dihomo-gamma-linolenoyl-CoA + H+ + malonyl-CoA => pmet_RE3165R in the endoplasmic reticulum. RE3165R (arm), encoded by ELOVL5 or ELOVL1 or ELOVL6.
- 0.00010288 prot_Q9NYP7 [extracellular] + pmet_RE3165R [endoplasmic reticulum] => CO2 [endoplasmic reticulum] + CoA [endoplasmic reticulum] + 3-oxo-docosa-cis,cis,cis-10,13,16-trienoyl-CoA [endoplasmic reticulum]. RE3165R (No1), encoded by ELOVL5.
- H+ [endoplasmic reticulum] + NADPH [endoplasmic reticulum] + 3-oxo-docosa-cis,cis,cis-10,13,16-trienoyl-CoA [endoplasmic reticulum] + 3.8052e-06 prot_Q9BW60 [extracellular] => NADP+ [endoplasmic reticulum] + 3(S)-hydroxy-10,13,16-all-cis-docosatrienoyl-CoA [endoplasmic reticulum]. RE3166R (No1), encoded by ELOVL1.
- 3(S)-hydroxy-10,13,16-all-cis-docosatrienoyl-CoA [endoplasmic reticulum] + 1.4172e-07 prot_Q9BW60 [extracellular] => H2O [endoplasmic reticulum] + trans,cis,cis,cis-2,10,13,16-docosatetraenoyl-CoA [endoplasmic reticulum]. RE3167R (No1), encoded by ELOVL1.
- H+ [endoplasmic reticulum] + NADPH [endoplasmic reticulum] + trans,cis,cis,cis-2,10,13,16-docosatetraenoyl-CoA [endoplasmic reticulum] + 3.8052e-06 prot_Q9BW60 [extracellular] => 10,13,16-docosatrienoyl-CoA [endoplasmic reticulum] + NADP+ [endoplasmic reticulum]. RE3168R (No1), encoded by ELOVL1.
- 10,13,16-docosatrienoyl-CoA [endoplasmic reticulum] + NADP+ [endoplasmic reticulum] + 1.4172e-07 prot_Q9BW60 [extracellular] => H+ [endoplasmic reticulum] + NADPH [endoplasmic reticulum] + trans,cis,cis,cis-2,10,13,16-docosatetraenoyl-CoA [endoplasmic reticulum]. RE3168R (reversible) (No1), encoded by ELOVL1.
- H2O [endoplasmic reticulum] + trans,cis,cis,cis-2,10,13,16-docosatetraenoyl-CoA [endoplasmic reticulum] + 1.4172e-07 prot_Q9BW60 [extracellular] => 3(S)-hydroxy-10,13,16-all-cis-docosatrienoyl-CoA [endoplasmic reticulum]. RE3167R (reversible) (No1), encoded by ELOVL1.
- NADP+ [endoplasmic reticulum] + 3(S)-hydroxy-10,13,16-all-cis-docosatrienoyl-CoA [endoplasmic reticulum] + 1.4172e-07 prot_Q9BW60 [extracellular] => H+ [endoplasmic reticulum] + NADPH [endoplasmic reticulum] + 3-oxo-docosa-cis,cis,cis-10,13,16-trienoyl-CoA [endoplasmic reticulum]. RE3166R (reversible) (No1), encoded by ELOVL1.
- 0.00010288 prot_Q9BW60 [extracellular] + pmet_RE3165R [endoplasmic reticulum] => CO2 [endoplasmic reticulum] + CoA [endoplasmic reticulum] + 3-oxo-docosa-cis,cis,cis-10,13,16-trienoyl-CoA [endoplasmic reticulum]. RE3165R (No2), encoded by ELOVL1.
- 0.00010288 prot_Q9H5J4 [extracellular] + pmet_RE3165R [endoplasmic reticulum] => CO2 [endoplasmic reticulum] + CoA [endoplasmic reticulum] + 3-oxo-docosa-cis,cis,cis-10,13,16-trienoyl-CoA [endoplasmic reticulum]. RE3165R (No3), encoded by ELOVL6.
- ATP [cytosol] + cis-erucic acid [extracellular] + CoA [cytosol] => pmet_DOCO13EFATP [cytosol]. Absorption Or Uptake of 13-Docosenoic Acid into Cells (arm), encoded by SLC27A5 or SLC27A1 or SLC27A2 or SLC27A3 or SLC27A4.
- 0.00017815 prot_Q9Y2P5 [extracellular] + pmet_DOCO13EFATP [cytosol] => AMP [cytosol] + PPi [cytosol] + 13-Docosenoyl Coenzyme A [cytosol]. Absorption Or Uptake of 13-Docosenoic Acid into Cells (No1), encoded by SLC27A5.
- 4.6296e-05 prot_Q6PCB7 [extracellular] + pmet_DOCO13EFATP [cytosol] => AMP [cytosol] + PPi [cytosol] + 13-Docosenoyl Coenzyme A [cytosol]. Absorption Or Uptake of 13-Docosenoic Acid into Cells (No2), encoded by SLC27A1.
- 0.0095785 prot_O14975 [extracellular] + pmet_DOCO13EFATP [cytosol] => AMP [cytosol] + PPi [cytosol] + 13-Docosenoyl Coenzyme A [cytosol]. Absorption Or Uptake of 13-Docosenoic Acid into Cells (No3), encoded by SLC27A2.
- 4.6296e-05 prot_Q5K4L6 [extracellular] + pmet_DOCO13EFATP [cytosol] => AMP [cytosol] + PPi [cytosol] + 13-Docosenoyl Coenzyme A [cytosol]. Absorption Or Uptake of 13-Docosenoic Acid into Cells (No4), encoded by SLC27A3.
- 4.6296e-05 prot_Q6P1M0 [extracellular] + pmet_DOCO13EFATP [cytosol] => AMP [cytosol] + PPi [cytosol] + 13-Docosenoyl Coenzyme A [cytosol]. Absorption Or Uptake of 13-Docosenoic Acid into Cells (No5), encoded by SLC27A4.
- 2-hydroxyphytanoyl-CoA [peroxisome] + H2O [peroxisome] + NADP+ [peroxisome] + 7.4873e-05 prot_P51648 [extracellular] + 7.4873e-05 prot_Q9UJ83 [extracellular] => formyl-CoA [peroxisome] + 2 H+ [peroxisome] + NADPH [peroxisome] + pristanic acid [peroxisome]. Fatty Acid Alpha Oxidation (2-Hydroxyphytanoyl Coenzyme A) (NADP), Peroxisomal (No1), encoded by ALDH3A2 and HACL1.
- 2(S)-pristanal [peroxisome] + formyl-CoA [peroxisome] + 2.0576e-06 prot_Q9UJ83 [extracellular] => 3(S)-2-Hydroxyphytanoyl Coenzyme A [peroxisome]. RE3072X (reversible) (No1), encoded by HACL1.
- 3(S)-2-Hydroxyphytanoyl Coenzyme A [peroxisome] + 2.0576e-06 prot_Q9UJ83 [extracellular] => 2(S)-pristanal [peroxisome] + formyl-CoA [peroxisome]. RE3072X (No1), encoded by HACL1.
- ATP + CoA + pristanic acid => pmet_RE3074X in the peroxisome. Long-Chain-Fatty-Acid- Coenzyme A Ligase (arm), encoded by ACSL4 or ACSL3 or SLC27A2 or ACSL1 or ACSL5.
- 0.0095785 prot_O60488 [extracellular] + pmet_RE3074X [peroxisome] => (2S)-pristanoyl-CoA [peroxisome] + AMP [peroxisome] + PPi [peroxisome]. Long-Chain-Fatty-Acid- Coenzyme A Ligase (No1), encoded by ACSL4.
- (2S)-pristanoyl-CoA + AMP + PPi => pmet_RE3074X_REV in the peroxisome. Long-Chain-Fatty-Acid- Coenzyme A Ligase (reversible) (arm), encoded by ACSL4 or ACSL3 or SLC27A2 or ACSL1 or ACSL5.
- 0.00023148 prot_O60488 [extracellular] + pmet_RE3074X_REV [peroxisome] => ATP [peroxisome] + CoA [peroxisome] + pristanic acid [peroxisome]. Long-Chain-Fatty-Acid- Coenzyme A Ligase (reversible) (No1), encoded by ACSL4.
- ATP [peroxisome] + CoA [peroxisome] + pristanic acid [peroxisome] + 0.0095785 prot_O14975 [extracellular] => AMP [peroxisome] + PPi [peroxisome] + Pristanoyl Coenzyme A [peroxisome]. Fatty Acid Activation (C15), Peroxisomal (No1), encoded by SLC27A2.
- 0.00023148 prot_O95573 [extracellular] + pmet_RE3074X_REV [peroxisome] => ATP [peroxisome] + CoA [peroxisome] + pristanic acid [peroxisome]. Long-Chain-Fatty-Acid- Coenzyme A Ligase (reversible) (No2), encoded by ACSL3.
- 0.00023148 prot_O14975 [extracellular] + pmet_RE3074X_REV [peroxisome] => ATP [peroxisome] + CoA [peroxisome] + pristanic acid [peroxisome]. Long-Chain-Fatty-Acid- Coenzyme A Ligase (reversible) (No3), encoded by SLC27A2.
- 0.00023148 prot_P33121 [extracellular] + pmet_RE3074X_REV [peroxisome] => ATP [peroxisome] + CoA [peroxisome] + pristanic acid [peroxisome]. Long-Chain-Fatty-Acid- Coenzyme A Ligase (reversible) (No4), encoded by ACSL1.